MegaModel for ASV00144 from 3 GCFs (ModelSEED/ProjectNotebooks): Transport, Inner Membrane
Organism: an organism or community that the file does not name
53 reactions.
The model file names no subsystems; reactions are grouped by the subsystem or pathway that their identifiers have in BiGG, VMH, KEGG or MetaCyc, so a group may be only a fragment of its pathway.

- Phosphoenolpyruvate [cytosol] + N-acetyl-D-glucosamine [periplasm] → N-acetyl-D-glucosamine 6-phosphate(2-) [cytosol] + Pyruvate [cytosol]. N-Acetyl-D-glucosamine transport via PEP:Pyr PTS, periplasmatic, no gene assigned.
- Pyruvate [periplasm] + H+ [periplasm] ⇌ H+ [cytosol] + Pyruvate [cytosol]. Transport of Pyruvate Reversible via Proton Symport, periplasmatic, no gene assigned.
- Adenosylcobalamin [periplasm] + ATP [cytosol] + H2O [cytosol] → Adenosylcobalamin [cytosol] + ADP [cytosol] + H+ [cytosol] + phosphate [cytosol]. Adenosylcobalamin transport via ABC system, periplasmatic, no gene assigned.
- 2-Oxoglutarate [periplasm] + H+ [periplasm] ⇌ 2-Oxoglutarate [cytosol] + H+ [cytosol]. 2-oxoglutarate reversible transport via symport, periplasmatic, no gene assigned.
- Allantoin [periplasm] + H+ [periplasm] ⇌ Allantoin [cytosol] + H+ [cytosol]. Allatoin transport in via proton symport, periplasmatic, no gene assigned.
- Arbutin [periplasm] + Phosphoenolpyruvate [cytosol] → Arbutin 6-phosphate [cytosol] + Pyruvate [cytosol]. arbutin transport via PEP:Pyr PTS, periplasmatic, no gene assigned.
- L-asparagine [periplasm] + H+ [periplasm] ⇌ L-asparagine [cytosol] + H+ [cytosol]. L-asparagine reversible transport via proton symport, periplasmatic, no gene assigned.
- butanesulfonate [periplasm] + ATP [cytosol] + H2O [cytosol] → butanesulfonate [cytosol] + ADP [cytosol] + H+ [cytosol] + phosphate [cytosol]. butanesulfonate transport via ABC system, periplasmatic, no gene assigned.
- Cob(I)alamin [periplasm] + ATP [cytosol] + H2O [cytosol] → Cob(I)alamin [cytosol] + ADP [cytosol] + H+ [cytosol] + phosphate [cytosol]. Cob(1)alamin transport via ABC system, periplasmatic (EC 3.6.3.33), no gene assigned.
- L-cysteinylglycine [periplasm] + ATP [cytosol] + H2O [cytosol] → ADP [cytosol] + L-cysteinylglycine [cytosol] + H+ [cytosol] + phosphate [cytosol]. L-cysteinylglycine transport via ABC system, periplasmatic, no gene assigned.
- CO2 [periplasm] ⇌ CO2 [cytosol]. CO2 Transporter via Diffusion, periplasmatic, no gene assigned.
- cytosine [periplasm] + H+ [periplasm] → cytosine [cytosol] + H+ [cytosol]. cytosine transport in via proton symport, periplasmatic, no gene assigned.
- D-lactate [periplasm] + H+ [periplasm] ⇌ D-lactate [cytosol] + H+ [cytosol]. D-Lactate Transport via Proton Symport, periplasmatic, no gene assigned.
- ethanesulfonate [periplasm] + ATP [cytosol] + H2O [cytosol] → ethanesulfonate [cytosol] + ADP [cytosol] + H+ [cytosol] + phosphate [cytosol]. ethanesulfonate transport via ABC system, periplasmatic, no gene assigned.
- D-Fructose [periplasm] + Phosphoenolpyruvate [cytosol] → D-Fructose 1-phosphate [cytosol] + Pyruvate [cytosol]. D-fructose transport via PEP:Pyr PTS, periplasmatic, no gene assigned.
- galactitol [periplasm] + Phosphoenolpyruvate [cytosol] → Galactitol 1-phosphate [cytosol] + Pyruvate [cytosol]. Galactitol transport via PEP:Pyr PTS, periplasmatic, no gene assigned.
- D-Glucosamine [periplasm] + Phosphoenolpyruvate [cytosol] → D-Glucosamine 6-phosphate [cytosol] + Pyruvate [cytosol]. D-glucosamine transport via PEP:Pyr PTS, periplasmatic, no gene assigned.
- D-glucose [periplasm] + Phosphoenolpyruvate [cytosol] → D-Glucose 6-phosphate [cytosol] + Pyruvate [cytosol]. D-glucose transport via PEP:Pyr PTS, periplasmatic, no gene assigned.
- L-glutamate [periplasm] + H+ [periplasm] ⇌ L-glutamate [cytosol] + H+ [cytosol]. L-glutamate transport via proton symport, reversible, periplasmatic, no gene assigned.
- H2O [periplasm] ⇌ H2O [cytosol]. H2O Transport via Diffusion, periplasmatic, no gene assigned.
- Hypoxanthine [periplasm] ⇌ Hypoxanthine [cytosol]. Hypoxanthine Transport, periplasmatic, no gene assigned.
- ATP [cytosol] + H2O [cytosol] + L-isoleucine [periplasm] → ADP [cytosol] + H+ [cytosol] + L-isoleucine [cytosol] + phosphate [cytosol]. L-isoleucine transport via ABC system, periplasmatic, no gene assigned.
- H+ [periplasm] + L-isoleucine [periplasm] ⇌ H+ [cytosol] + L-isoleucine [cytosol]. L-isoleucine reversible transport via proton symport, periplasmatic, no gene assigned.
- Isethionic acid [periplasm] + ATP [cytosol] + H2O [cytosol] → Isethionic acid [cytosol] + ADP [cytosol] + H+ [cytosol] + phosphate [cytosol]. isethionate transport via ABC system, periplasmatic, no gene assigned.
- L-cysteate(1-) [periplasm] + ATP [cytosol] + H2O [cytosol] → L-cysteate(1-) [cytosol] + ADP [cytosol] + H+ [cytosol] + phosphate [cytosol]. L-cysteate transport via ABC system, periplasmatic, no gene assigned.
- ATP [cytosol] + H2O [cytosol] + L-leucine [periplasm] → ADP [cytosol] + H+ [cytosol] + L-leucine [cytosol] + phosphate [cytosol]. L-leucine transport via ABC system, periplasmatic, no gene assigned.
- H+ [periplasm] + L-leucine [periplasm] ⇌ H+ [cytosol] + L-leucine [cytosol]. L-leucine reversible transport via proton symport, periplasmatic, no gene assigned.
- H+ [periplasm] + L-lactate [periplasm] ⇌ H+ [cytosol] + L-lactate [cytosol]. L-Lactate Reversible Transport via Proton Symport, periplasmatic, no gene assigned.
- Maltose [periplasm] + Phosphoenolpyruvate [cytosol] → Maltose 6-phosphate [cytosol] + Pyruvate [cytosol]. maltose transport via PEP:Pyr PTS, periplasmatic, no gene assigned.
- D-Mannose [periplasm] + Phosphoenolpyruvate [cytosol] → D-Mannose 6-phosphate [cytosol] + Pyruvate [cytosol]. D-mannose transport via PEP:Pyr PTS, periplasmatic, no gene assigned.
- D-Methionine [periplasm] + ATP [cytosol] + H2O [cytosol] → D-Methionine [cytosol] + ADP [cytosol] + H+ [cytosol] + phosphate [cytosol]. D-methionine transport via ABC system, periplasmatic, no gene assigned.
- L-Methionine Sulfoxide [periplasm] + ATP [cytosol] + H2O [cytosol] → L-Methionine Sulfoxide [cytosol] + ADP [cytosol] + H+ [cytosol] + phosphate [cytosol]. L-methionine S-oxide transport via ABC system, periplasmatic, no gene assigned.
- L-methionine-R-sulfoxide [periplasm] + ATP [cytosol] + H2O [cytosol] → L-methionine-R-sulfoxide [cytosol] + ADP [cytosol] + H+ [cytosol] + phosphate [cytosol]. L-methionine R-oxide transport via ABC system, periplasmatic, no gene assigned.
- ATP [cytosol] + H2O [cytosol] + L-methionine [periplasm] → ADP [cytosol] + H+ [cytosol] + L-methionine [cytosol] + phosphate [cytosol]. L-methionine transport via ABC system, periplasmatic, no gene assigned.
- D-Mannitol [periplasm] + Phosphoenolpyruvate [cytosol] → D-Mannitol 1-phosphate [cytosol] + Pyruvate [cytosol]. mannitol transport via PEP:Pyr PTS, periplasmatic, no gene assigned.
- H+ [periplasm] + Mn2+ [periplasm] → H+ [cytosol] + Mn2+ [cytosol]. manganese transport in via proton symport, periplasmatic, no gene assigned.
- methanesulfonate [periplasm] + ATP [cytosol] + H2O [cytosol] → methanesulfonate [cytosol] + ADP [cytosol] + H+ [cytosol] + phosphate [cytosol]. methanesulfonate transport via ABC system (periplasm), periplasmatic, no gene assigned.
- Sodium [periplasm] + (R)-Pantothenate [periplasm] → Sodium [cytosol] + (R)-Pantothenate [cytosol]. Pantothenate sodium symporter, periplasmatic, no gene assigned.
- Putrescine [periplasm] + Ornithine [cytosol] ⇌ Ornithine [periplasm] + Putrescine [cytosol]. putrescine/ornithine antiporter, periplasmatic, no gene assigned.
- H+ [periplasm] + Putrescine [periplasm] → H+ [cytosol] + Putrescine [cytosol]. putrescine transport in via proton symport, periplasmatic, no gene assigned.
- ATP [cytosol] + H2O [cytosol] + D-ribose [periplasm] → ADP [cytosol] + H+ [cytosol] + phosphate [cytosol] + D-ribose [cytosol]. D-ribose transport via ABC system, periplasmatic (EC 3.6.3.17), no gene assigned.
- Phosphoenolpyruvate [cytosol] + Salicin [periplasm] → Salicin 6-phosphate [cytosol] + Pyruvate [cytosol]. salicin transport via PEP:Pyr PTS, periplasmatic, no gene assigned.
- Phosphoenolpyruvate [cytosol] + D-glucitol [periplasm] → D-Sorbitol 6-phosphate [cytosol] + Pyruvate [cytosol]. D sorbitol transport via PEPPyr PTS, periplasmatic, no gene assigned.
- H+ [periplasm] + L-serine [periplasm] ⇌ H+ [cytosol] + L-serine [cytosol]. L-serine reversible transport via proton symport, periplasmatic, no gene assigned.
- Phosphoenolpyruvate [cytosol] + Sucrose [periplasm] → Sucrose 6-phosphate [cytosol] + Pyruvate [cytosol]. sucrose transport via PEP:Pyr PTS, periplasmatic, no gene assigned.
- sulfoacetate [periplasm] + ATP [cytosol] + H2O [cytosol] → sulfoacetate [cytosol] + ADP [cytosol] + H+ [cytosol] + phosphate [cytosol]. sulfoacetate transport via ABC system, periplasmatic, no gene assigned.
- Taurine [periplasm] + ATP [cytosol] + H2O [cytosol] → Taurine [cytosol] + ADP [cytosol] + H+ [cytosol] + phosphate [cytosol]. taurine transport via ABC system, periplasmatic (EC 3.6.3.36), no gene assigned.
- Thiamin [periplasm] + ATP [cytosol] + H2O [cytosol] → Thiamin [cytosol] + ADP [cytosol] + H+ [cytosol] + phosphate [cytosol]. thiamine transport via ABC system, periplasmatic, no gene assigned.
- Trehalose [periplasm] + Phosphoenolpyruvate [cytosol] → alpha,alpha-Trehalose 6-phosphate [cytosol] + Pyruvate [cytosol]. trehalose transport via PEP:Pyr PTS, periplasmatic (EC 2.7.1.69), no gene assigned.
- uracil [periplasm] + H+ [periplasm] → H+ [cytosol] + uracil [cytosol]. uracil transport in via proton symport, periplasmatic, no gene assigned.
- ATP [cytosol] + H2O [cytosol] + L-valine [periplasm] → ADP [cytosol] + H+ [cytosol] + phosphate [cytosol] + L-valine [cytosol]. L-valine transport via ABC system, periplasmatic, no gene assigned.
- H+ [periplasm] + L-valine [periplasm] ⇌ H+ [cytosol] + L-valine [cytosol]. L-valine reversible transport via proton symport, periplasmatic, no gene assigned.
- H+ [periplasm] + Nitrate [periplasm] → H+ [cytosol] + Nitrate [cytosol]. nitrate transport in via proton symport, periplasmatic, no gene assigned.